MetaCyc:NAD(P)/NADPH interconversion in Arabidopsis thaliana
Subsystem of Model Exported from COBRA Toolbox (emilpaulitz/PCM), a genome-scale metabolic model of Arabidopsis thaliana. It holds 4 reactions and 10 genes.

- Adenosine 5-triphosphate + NAD+ → NADP+ + Adenosine 5-diphosphate + H+, proton in the chloroplast. NAD kinase (EC 2.7.1.23), encoded by lcl_NC_003070.9_prot_NP_001185057.1_4091 or lcl_NC_003070.9_prot_NP_564145.1_4092.
- NAD+ + NADPH ⇌ NADH + NADP+ in the chloroplast. NADPH:NAD+ oxidoreductase (EC 1.6.1.1, 1.6.1.2, 1.6.1.3), no gene assigned.
- H2O, water + NADP+ → NAD+ + Orthophosphate in the chloroplast. NADP+ 2'-phosphohydrolase (EC 3.1.3.108), encoded by GRMZM5G839422_T01.CDS or GRMZM2G110063_T01.CDS or GRMZM2G110063_T02.CDS. Evidence and GPR from Uniprot or BRENDA
- Adenosine 5-triphosphate + NADH → NADPH + Adenosine 5-diphosphate + H+, proton in the chloroplast. ATP:NADH 2'-phosphotransferase (EC 2.7.1.86), encoded by Potri.001G256100 or Potri.009G051500 or Potri.T085300 or Potri.011G104400 or Potri.T085900. Evidence and GPR from Uniprot or BRENDA

Genes: lcl_NC_003070.9_prot_NP_001185057.1_4091, lcl_NC_003070.9_prot_NP_564145.1_4092, GRMZM5G839422_T01.CDS, GRMZM2G110063_T01.CDS, GRMZM2G110063_T02.CDS, Potri.001G256100, Potri.009G051500, Potri.T085300, Potri.011G104400, Potri.T085900